D-Alanine metabolism in Streptococcus sp. A12
Subsystem of 1759399.3 (emmamglass/PATHGENN), a genome-scale metabolic model of Streptococcus sp. A12. It holds 3 reactions and 4 genes.
The model file names no subsystems; reactions are grouped by the subsystem or pathway that their identifiers have in BiGG, VMH, KEGG or MetaCyc, so a group may be only a fragment of its pathway.
Gene identifiers with a prefix, such as stra:ATM98_05050, appear to be sequence matches in KEGG and can belong to other species.

1. ALAR, EC 5.1.1.1
   L-Alanine <=> D-Alanine  (cytosol)
   Genes: stra:ATM98_05050

2. ALAALAr, EC 6.3.2.4
   2 D-Alanine + ATP => Ala-Ala + ADP + Phosphate + H+  (cytosol)
   Genes: stra:ATM98_00820

3. D-Alanine:poly(ribitol phosphate) ligase (AMP-forming), EC 6.1.1.13
   (Ribitol phosphate)n + ATP + D-Alanine <=> O-D-Alanyl-poly(ribitol phosphate) + PPi + AMP + H+  (cytosol)
   Genes: stra:ATM98_06705 or stra:ATM98_06695